Biosynthesis of secondary metabolites - Campylobacter jejuni subsp. jejuni S3 (part 2 of 2)
KEGG pathway cjs01110
Organism: Campylobacter jejuni subsp. jejuni S3 (Prokaryotes > Bacteria > Campylobacterota > Campylobacter)
The steps and any description are KEGG's general ones. This genome's genes are matched to them by orthology.

Further reactions:
Phenylpyruvate <=> L-Phenylalanine. L-Phenylalanine + 2-Oxoglutarate <=> Phenylpyruvate + L-Glutamate (R00694, EC 2.6.1.1, 2.6.1.9). Catalysed by aspartate aminotransferase: aspC (CJS3_0810); histidinol-phosphate aminotransferase: hisC.
L-Arogenate <=> L-Phenylalanine. L-Arogenate <=> L-Phenylalanine + H2O + CO2 (R00691, EC 4.2.1.51). Catalysed by chorismate mutase / prephenate dehydratase: pheA.
trans,trans-Farnesyl diphosphate <=> di-trans,poly-cis-Undecaprenyl diphosphate. trans,trans-Farnesyl diphosphate + 8 Isopentenyl diphosphate <=> di-trans,poly-cis-Undecaprenyl diphosphate + 8 Diphosphate (R06447, EC 2.5.1.31). Catalysed by undecaprenyl diphosphate synthase: CJS3_0868.
trans,trans-Farnesyl diphosphate <=> all-trans-Octaprenyl diphosphate. trans,trans-Farnesyl diphosphate + 5 Isopentenyl diphosphate <=> all-trans-Octaprenyl diphosphate + 5 Diphosphate (R09248, EC 2.5.1.90). Catalysed by octaprenyl-diphosphate synthase: CJS3_0531.
Acyl-carrier protein + Malonyl-CoA <=> Malonyl-[acyl-carrier protein]. Malonyl-CoA + Acyl-carrier protein <=> CoA + Malonyl-[acyl-carrier protein] (R01626, EC 2.3.1.39). Catalysed by [acyl-carrier-protein] S-malonyltransferase: fabD (CJS3_0115).
Acetyl-CoA <=> Malonyl-CoA. ATP + Acetyl-CoA + HCO3- <=> ADP + Orthophosphate + Malonyl-CoA (R00742, EC 6.4.1.2). Catalysed by acetyl-CoA carboxylase, biotin carboxylase subunit: accC-2 (CJS3_1387); acetyl-CoA carboxylase carboxyl transferase subunit alpha: accA (CJS3_0433); acetyl-CoA carboxylase carboxyl transferase subunit beta: accD (CJS3_0126); acetyl-CoA carboxylase biotin carboxyl carrier protein: accB (CJS3_1388).
Acetate <=> Acetyl-CoA. ATP + Acetate + CoA <=> AMP + Diphosphate + Acetyl-CoA (R00235, EC 6.2.1.1). Catalysed by acetyl-CoA synthetase: acs (CJS3_1615).
Malonyl-CoA <=> Dodecanoyl-[acyl-carrier protein]. Malonyl-CoA + Acetyl-CoA <=> Dodecanoyl-[acyl-carrier protein] (R11671). Catalysed by 3-oxoacyl-[acyl-carrier protein] reductase: fabG (CJS3_0424); enoyl-[acyl-carrier protein] reductase I: fabI (CJS3_1495); [acyl-carrier-protein] S-malonyltransferase: fabD.
L-Aspartate <=> Oxaloacetate. L-Aspartate + 2-Oxoglutarate <=> Oxaloacetate + L-Glutamate (R00355, EC 2.6.1.1). Catalysed by aspartate aminotransferase: aspC.
Oxaloacetate <=> Phosphoenolpyruvate. ATP + Oxaloacetate <=> ADP + Phosphoenolpyruvate + CO2 (R00341, EC 4.1.1.49). Catalysed by phosphoenolpyruvate carboxykinase (ATP): pckA (CJS3_0974).
Pyruvate <=> Phosphoenolpyruvate. ATP + Pyruvate <=> ADP + Phosphoenolpyruvate (R00200, EC 2.7.1.40). Catalysed by pyruvate kinase: pyk (CJS3_0382).
Pyruvate <=> Acetyl-CoA. 2 Reduced ferredoxin + Acetyl-CoA + CO2 + 2 H+ <=> 2 Oxidized ferredoxin + Pyruvate + CoA (R01196, EC 1.2.7.1, 1.2.7.11). Catalysed by 2-oxoglutarate/2-oxoacid ferredoxin oxidoreductase subunit alpha: oorA (CJS3_0526); 2-oxoglutarate/2-oxoacid ferredoxin oxidoreductase subunit beta: oorB (CJS3_0527); pyruvate-ferredoxin/flavodoxin oxidoreductase: CJS3_1556.
4-Coumarate <=> 4-Hydroxystyrene. 4-Coumarate <=> 4-Hydroxystyrene + CO2 (R02952, EC 4.1.1.102). Catalysed by flavin prenyltransferase: CJS3_0816.
L-Tyrosine <=> 3-(4-Hydroxyphenyl)pyruvate. L-Tyrosine + 2-Oxoglutarate <=> 3-(4-Hydroxyphenyl)pyruvate + L-Glutamate (R00734, EC 2.6.1.1, 2.6.1.9). Catalysed by aspartate aminotransferase: aspC; histidinol-phosphate aminotransferase: hisC.
Dimethylallyl diphosphate <=> tRNA containing 6-isopentenyladenosine. Dimethylallyl diphosphate + tRNA adenine <=> Diphosphate + tRNA containing 6-isopentenyladenosine (R01122, EC 2.5.1.75). Catalysed by tRNA dimethylallyltransferase: miaA (CJS3_0164).
Dimethylallyl diphosphate <=> 1-Hydroxy-2-methyl-2-butenyl 4-diphosphate. Dimethylallyl diphosphate + 2 Oxidized ferredoxin + H2O <=> 1-Hydroxy-2-methyl-2-butenyl 4-diphosphate + 2 Reduced ferredoxin + 2 H+ (R08210, EC 1.17.7.4). Catalysed by 4-hydroxy-3-methylbut-2-en-1-yl diphosphate reductase: ispH.
Chorismate <=> 3-[(1-Carboxyvinyl)oxy]benzoate. Chorismate <=> 3-[(1-Carboxyvinyl)oxy]benzoate + H2O (R10666, EC 4.2.1.151). Catalysed by chorismate dehydratase: CJS3_1382.
3-[(1-Carboxyvinyl)oxy]benzoate <=> 6-Amino-6-deoxyfutalosine. S-Adenosyl-L-methionine + 3-[(1-Carboxyvinyl)oxy]benzoate + H2O <=> 6-Amino-6-deoxyfutalosine + L-Methionine + HCO3- (R10667, EC 2.5.1.120). Catalysed by aminodeoxyfutalosine synthase: CJS3_1466.
6-Amino-6-deoxyfutalosine <=> Dehypoxanthine futalosine. 6-Amino-6-deoxyfutalosine + H2O <=> Dehypoxanthine futalosine + Adenine (R10668, EC 3.2.2.30). Catalysed by adenosylhomocysteine/aminodeoxyfutalosine nucleosidase: mtnA (CJS3_0116).
Dehypoxanthine futalosine <=> Cyclic dehypoxanthine futalosine. Dehypoxanthine futalosine + S-Adenosyl-L-methionine <=> Cyclic dehypoxanthine futalosine + 5'-Deoxyadenosine + L-Methionine (R08588, EC 1.21.98.1). Catalysed by cyclic dehypoxanthinyl futalosine synthase: CJS3_0454.
Cyclic dehypoxanthine futalosine <=> 1,4-Dihydroxy-6-naphthoate. Cyclic dehypoxanthine futalosine <=> 1,4-Dihydroxy-6-naphthoate + Glycerone (R08589, EC 4.1.99.29). Catalysed by 5,8-dihydroxy-2-naphthoate synthase: CJS3_1756.
6-Amino-6-deoxyfutalosine <=> Futalosine. 6-Amino-6-deoxyfutalosine + H2O <=> Futalosine + Ammonia (R10695, EC 3.5.4.40). Catalysed by aminodeoxyfutalosine deaminase: CJS3_0067.
2-Oxoglutarate <=> Succinyl-CoA. 2 Reduced ferredoxin + Succinyl-CoA + CO2 + 2 H+ <=> 2 Oxidized ferredoxin + 2-Oxoglutarate + CoA (R01197, EC 1.2.7.11, 1.2.7.3). Catalysed by 2-oxoglutarate/2-oxoacid ferredoxin oxidoreductase subunit alpha: oorA; 2-oxoglutarate/2-oxoacid ferredoxin oxidoreductase subunit beta: oorB; 2-oxoglutarate ferredoxin oxidoreductase subunit delta: oorD (CJS3_0525); 2-oxoglutarate ferredoxin oxidoreductase subunit gamma: oorC (CJS3_0528).
L-Glutamate <=> 2-Oxoglutarate. 2 L-Glutamate + NADP+ <=> L-Glutamine + 2-Oxoglutarate + NADPH + H+ (R00114, EC 1.4.1.13). Catalysed by glutamate synthase (NADPH) large chain: CJS3_0007; glutamate synthase (NADPH) small chain: CJS3_0008.
L-Glutamate <=> L-Glutamyl 5-phosphate. ATP + L-Glutamate <=> ADP + L-Glutamyl 5-phosphate (R00239, EC 2.7.2.11). Catalysed by glutamate 5-kinase: proB (CJS3_0096).
L-Glutamate <=> N-Acetyl-L-glutamate. Acetyl-CoA + L-Glutamate <=> CoA + N-Acetyl-L-glutamate (R00259, EC 2.3.1.1). Catalysed by N-acetylglutamate synthase: argA (CJS3_0214).
N-Acetyl-L-glutamate <=> N-Acetyl-L-glutamate 5-phosphate. ATP + N-Acetyl-L-glutamate <=> ADP + N-Acetyl-L-glutamate 5-phosphate (R02649, EC 2.7.2.8). Catalysed by acetylglutamate kinase: argB (CJS3_0215).
Uroporphyrinogen I <=> Coproporphyrinogen I. Uroporphyrinogen I <=> Coproporphyrinogen I + 4 CO2 (R04972, EC 4.1.1.37). Catalysed by uroporphyrinogen decarboxylase: hemE.
Heme <=> Biliverdin-IX-delta. Heme + 3 Reduced acceptor + 3 Oxygen <=> Biliverdin-IX-delta + CO + Fe2+ + 3 Acceptor + 3 H2O (R11816, EC 1.14.99.58). Catalysed by heme oxygenase (biliverdin-IX-beta and delta-forming): CJS3_1694.
3-Phospho-D-glycerate <=> 3-Phospho-D-glyceroyl phosphate. ATP + 3-Phospho-D-glycerate <=> ADP + 3-Phospho-D-glyceroyl phosphate (R01512, EC 2.7.2.3). Catalysed by phosphoglycerate kinase: pgk (CJS3_1497).
3-Phospho-D-glycerate <=> 3-Phosphonooxypyruvate. 3-Phospho-D-glycerate + NAD+ <=> 3-Phosphonooxypyruvate + NADH + H+ (R01513, EC 1.1.1.95). Catalysed by D-3-phosphoglycerate dehydrogenase / 2-oxoglutarate reductase: serA (CJS3_0932).
L-Serine <=> Pyruvate. L-Serine <=> Pyruvate + Ammonia (R00220, EC 4.3.1.17, 4.3.1.19). Catalysed by L-serine dehydratase: sdaA (CJS3_1705); threonine dehydratase: ilvA (CJS3_0872).
L-Serine <=> O-Phospho-L-serine. O-Phospho-L-serine + H2O <=> L-Serine + Orthophosphate (R00582, EC 3.1.3.3). Catalysed by phosphoserine phosphatase: serB (CJS3_0271).
O-Phospho-L-serine <=> 3-Phosphonooxypyruvate. O-Phospho-L-serine + 2-Oxoglutarate <=> 3-Phosphonooxypyruvate + L-Glutamate (R04173, EC 2.6.1.52). Catalysed by phosphoserine aminotransferase: serC (CJS3_0312).
L-Cystathionine <=> L-Homocysteine. L-Cystathionine + H2O <=> L-Homocysteine + Ammonia + Pyruvate (R01286, EC 4.4.1.13). Catalysed by cysteine-S-conjugate beta-lyase: metC (CJS3_1488).
2-(2'-Methylthio)ethylmalic acid <=> 3-(2'-Methylthio)ethylmalic acid (R08620, EC 4.2.1.170). Catalysed by 3-isopropylmalate/(R)-2-methylmalate dehydratase large subunit: leuC.
2-Oxo-5-methylthiopentanoic acid <=> Homomethionine. 2-Oxo-5-methylthiopentanoic acid + L-Amino acid <=> Homomethionine + 2-Oxo acid (R08622, EC 2.6.1.-). Catalysed by branched-chain amino acid aminotransferase: ilvE.
L-Homocysteine <=> L-Methionine. 5-Methyltetrahydropteroyltri-L-glutamate + L-Homocysteine <=> Tetrahydropteroyltri-L-glutamate + L-Methionine (R04405, EC 2.1.1.14). Catalysed by 5-methyltetrahydropteroyltriglutamate--homocysteine methyltransferase: metE (CJS3_1243).
2-Phospho-D-glycerate <=> Phosphoenolpyruvate. 2-Phospho-D-glycerate <=> Phosphoenolpyruvate + H2O (R00658, EC 4.2.1.11). Catalysed by enolase 1/2/3: eno (CJS3_1754).
2-Phospho-D-glycerate <=> 3-Phospho-D-glycerate (R01518, EC 5.4.2.12). Catalysed by 2,3-bisphosphoglycerate-independent phosphoglycerate mutase: pgm (CJS3_0423).
Ammonia <=> L-Glutamine. L-Glutamine + H2O <=> L-Glutamate + Ammonia (R00256, EC 3.5.1.2, 6.3.5.5). Catalysed by carbamoyl-phosphate synthase large subunit: carB; carbamoyl-phosphate synthase small subunit: carA; phosphoribosylformylglycinamidine synthase subunit PurQ / glutaminase: purQ (CJS3_0507).
L-Proline <=> (S)-1-Pyrroline-5-carboxylate. L-Proline + NAD+ <=> (S)-1-Pyrroline-5-carboxylate + NADH + H+ (R01248, EC 1.5.1.2). Catalysed by pyrroline-5-carboxylate reductase: proC (CJS3_1123).
L-Proline <=> (S)-1-Pyrroline-5-carboxylate. L-Proline + NADP+ <=> (S)-1-Pyrroline-5-carboxylate + NADPH + H+ (R01251, EC 1.5.1.2). Catalysed by pyrroline-5-carboxylate reductase: proC.
L-Proline <=> (S)-1-Pyrroline-5-carboxylate. L-Proline + Quinone <=> (S)-1-Pyrroline-5-carboxylate + Hydroquinone (R01253, EC 1.5.5.2). Catalysed by RHH-type transcriptional regulator, proline utilization regulon repressor / proline dehydrogenase / delta 1-pyrroline-5-carboxylate dehydrogenase: CJS3_1582.
CDP-diacylglycerol <=> Phosphatidylserine. CDP-diacylglycerol + L-Serine <=> CMP + Phosphatidylserine (R01800, EC 2.7.8.8). Catalysed by CDP-diacylglycerol---serine O-phosphatidyltransferase: pssA (CJS3_1161).
Phosphatidylserine <=> Phosphatidylethanolamine. Phosphatidylserine <=> Phosphatidylethanolamine + CO2 (R02055, EC 4.1.1.65). Catalysed by phosphatidylserine decarboxylase: psd (CJS3_0891), CJS3_1162.
Phosphatidate <=> CDP-diacylglycerol. CTP + Phosphatidate <=> Diphosphate + CDP-diacylglycerol (R01799, EC 2.7.7.41). Catalysed by phosphatidate cytidylyltransferase: cdsA (CJS3_1442).
Phosphatidate <=> 1-Acyl-sn-glycerol 3-phosphate. Phosphatidate + CoA <=> 1-Acyl-sn-glycerol 3-phosphate + Acyl-CoA (R02241, EC 2.3.1.51). Catalysed by 1-acyl-sn-glycerol-3-phosphate acyltransferase: CJS3_0509.
1,2-Diacyl-sn-glycerol <=> Phosphatidate. ATP + 1,2-Diacyl-sn-glycerol <=> ADP + Phosphatidate (R02240, EC 2.7.1.107). Catalysed by diacylglycerol kinase (ATP): dgkA (CJS3_0247).
Phosphatidylcholine <=> (9Z,12Z,15Z)-Octadecatrienoic acid. Phosphatidylcholine + H2O <=> 1-Acyl-sn-glycero-3-phosphocholine + (9Z,12Z,15Z)-Octadecatrienoic acid (R07859, EC 3.1.1.4). Catalysed by phospholipase A1/A2: pldA (CJS3_1446).
Phosphatidylcholine <=> (9Z,12Z,15Z)-Octadecatrienoic acid. Phosphatidylcholine + H2O <=> 2-Acyl-sn-glycero-3-phosphocholine + (9Z,12Z,15Z)-Octadecatrienoic acid (R07860, EC 3.1.1.32). Catalysed by phospholipase A1/A2: pldA.
ADP <=> ATP. ATP + NDP <=> ADP + Nucleoside triphosphate (R00331, EC 2.7.4.6). Catalysed by nucleoside-diphosphate kinase: ndk (CJS3_0318).
L-Glutamate 5-semialdehyde <=> L-Glutamyl 5-phosphate. L-Glutamate 5-semialdehyde + Orthophosphate + NADP+ <=> L-Glutamyl 5-phosphate + NADPH + H+ (R03313, EC 1.2.1.41). Catalysed by glutamate-5-semialdehyde dehydrogenase: proA (CJS3_0548).
N-Acetyl-L-glutamate 5-semialdehyde <=> N-Acetyl-L-glutamate 5-phosphate. N-Acetyl-L-glutamate 5-semialdehyde + Orthophosphate + NADP+ <=> N-Acetyl-L-glutamate 5-phosphate + NADPH + H+ (R03443, EC 1.2.1.38). Catalysed by N-acetyl-gamma-glutamyl-phosphate reductase: argC (CJS3_0213).
sn-Glycerol 3-phosphate <=> Glycerone phosphate. sn-Glycerol 3-phosphate + NAD+ <=> Glycerone phosphate + NADH + H+ (R00842, EC 1.1.1.94). Catalysed by glycerol-3-phosphate dehydrogenase (NAD(P)+): gpsA (CJS3_1238).
sn-Glycerol 3-phosphate <=> Glycerone phosphate. sn-Glycerol 3-phosphate + NADP+ <=> Glycerone phosphate + NADPH + H+ (R00844, EC 1.1.1.94). Catalysed by glycerol-3-phosphate dehydrogenase (NAD(P)+): gpsA.
sn-Glycerol 3-phosphate <=> 1-Acyl-sn-glycerol 3-phosphate. Acyl phosphate + sn-Glycerol 3-phosphate <=> 1-Acyl-sn-glycerol 3-phosphate + Orthophosphate (R12241, EC 2.3.1.275). Catalysed by acyl phosphate:glycerol-3-phosphate acyltransferase: CJS3_0348.
D-Ribulose 5-phosphate <=> D-Xylulose 5-phosphate (R01529, EC 5.1.3.1). Catalysed by ribulose-phosphate 3-epimerase: rpe (CJS3_0443).
2-Polyprenyl-6-methoxy-1,4-benzoquinone <=> 2-Polyprenyl-3-methyl-6-methoxy-1,4-benzoquinone. 2-Polyprenyl-6-methoxy-1,4-benzoquinone + S-Adenosyl-L-methionine <=> 2-Polyprenyl-3-methyl-6-methoxy-1,4-benzoquinone + S-Adenosyl-L-homocysteine (R08774). Catalysed by demethylmenaquinone methyltransferase / 2-methoxy-6-polyprenyl-1,4-benzoquinol methylase: CJS3_0310.
D-Fructose 1,6-bisphosphate <=> Glycerone phosphate + D-Glyceraldehyde 3-phosphate (R01068, EC 4.1.2.13). Catalysed by fructose-bisphosphate aldolase, class II: fbaA (CJS3_0587).
D-Glyceraldehyde 3-phosphate <=> Glycerone phosphate (R01015, EC 5.3.1.1). Catalysed by triosephosphate isomerase (TIM): tpiA (CJS3_1496).
D-Glyceraldehyde 3-phosphate <=> 3-Phospho-D-glyceroyl phosphate. D-Glyceraldehyde 3-phosphate + Orthophosphate + NAD+ <=> 3-Phospho-D-glyceroyl phosphate + NADH + H+ (R01061, EC 1.2.1.12). Catalysed by glyceraldehyde 3-phosphate dehydrogenase (phosphorylating): CJS3_1498.
D-Glyceraldehyde 3-phosphate + D-Fructose 6-phosphate <=> D-Erythrose 4-phosphate + D-Xylulose 5-phosphate. D-Fructose 6-phosphate + D-Glyceraldehyde 3-phosphate <=> D-Erythrose 4-phosphate + D-Xylulose 5-phosphate (R01067, EC 2.2.1.1). Catalysed by transketolase: tkt (CJS3_1727).
D-Glyceraldehyde 3-phosphate + Sedoheptulose 7-phosphate <=> D-Xylulose 5-phosphate + D-Ribose 5-phosphate. Sedoheptulose 7-phosphate + D-Glyceraldehyde 3-phosphate <=> D-Ribose 5-phosphate + D-Xylulose 5-phosphate (R01641, EC 2.2.1.1). Catalysed by transketolase: tkt.
D-Ribose 5-phosphate <=> 5-Phospho-alpha-D-ribose 1-diphosphate. ATP + D-Ribose 5-phosphate <=> AMP + 5-Phospho-alpha-D-ribose 1-diphosphate (R01049, EC 2.7.6.1). Catalysed by ribose-phosphate pyrophosphokinase: prsA (CJS3_0960).
D-Ribose 5-phosphate <=> D-Ribulose 5-phosphate (R01056, EC 5.3.1.6). Catalysed by ribose 5-phosphate isomerase B: rpiB (CJS3_0967).
D-Glyceraldehyde 3-phosphate + Sedoheptulose 7-phosphate <=> D-Erythrose 4-phosphate + D-Fructose 6-phosphate. Sedoheptulose 7-phosphate + D-Glyceraldehyde 3-phosphate <=> D-Erythrose 4-phosphate + D-Fructose 6-phosphate (R08575, EC 2.2.1.2). Catalysed by transaldolase: tal (CJS3_0270).
D-Fructose 6-phosphate <=> D-Fructose 1,6-bisphosphate. D-Fructose 1,6-bisphosphate + H2O <=> D-Fructose 6-phosphate + Orthophosphate (R00762, EC 3.1.3.11). Catalysed by fructose-1,6-bisphosphatase I: fbp (CJS3_0884).
Indole <=> L-Tryptophan. L-Serine + Indole <=> L-Tryptophan + H2O (R00674, EC 4.2.1.20). Catalysed by tryptophan synthase alpha chain: CJS3_0340; tryptophan synthase beta chain: CJS3_0339.
L-Arginine <=> Agmatine. L-Arginine <=> Agmatine + CO2 (R00566, EC 4.1.1.19). Catalysed by arginine decarboxylase: speA (CJS3_0812).
Agmatine <=> N-Carbamoylputrescine. Agmatine + H2O <=> N-Carbamoylputrescine + Ammonia (R01416, EC 3.5.3.12). Catalysed by agmatine deiminase: CJS3_0991.
Agmatine <=> N1-[(S)-3-amino-3-carboxypropyl]agmatine. N1-[(S)-3-amino-3-carboxypropyl]agmatine + NADP+ + H2O <=> Agmatine + L-Aspartate 4-semialdehyde + NADPH + H+ (R13291, EC 1.5.1.55). Catalysed by carboxyaminopropylagmatine dehydrogenase: CJS3_0168.
N1-[(S)-3-amino-3-carboxypropyl]agmatine <=> N1-(3-Aminopropyl)agmatine. N1-[(S)-3-amino-3-carboxypropyl]agmatine <=> N1-(3-Aminopropyl)agmatine + CO2 (R13284, EC 4.1.1.127). Catalysed by carboxyaminopropylagmatine decarboxylase: CJS3_1595.
Prephenate <=> 3-(4-Hydroxyphenyl)pyruvate. Prephenate + NAD+ <=> 3-(4-Hydroxyphenyl)pyruvate + CO2 + NADH + H+ (R01728, EC 1.3.1.12). Catalysed by prephenate dehydrogenase: tyrA (CJS3_0129).
Isocitrate <=> Oxalosuccinate. Isocitrate + NADP+ <=> Oxalosuccinate + NADPH + H+ (R01899, EC 1.1.1.42). Catalysed by isocitrate dehydrogenase: icd (CJS3_0521).
Oxalosuccinate <=> 2-Oxoglutarate. Oxalosuccinate <=> 2-Oxoglutarate + CO2 (R00268, EC 1.1.1.42). Catalysed by isocitrate dehydrogenase: icd.
(S)-Malate <=> Oxaloacetate. (S)-Malate + Quinone <=> Oxaloacetate + Hydroquinone (R00361, EC 1.1.5.4). Catalysed by malate dehydrogenase (quinone): CJS3_0383.
(S)-Malate <=> Fumarate. (S)-Malate <=> Fumarate + H2O (R01082, EC 4.2.1.2). Catalysed by fumarate hydratase, class II: fumC (CJS3_1462).
D-Glucose 1-phosphate <=> alpha-D-Glucose 6-phosphate (R00959, EC 5.4.2.2). Catalysed by phosphomannomutase / phosphoglucomutase: algC.
alpha-D-Glucose 6-phosphate <=> beta-D-Glucose 6-phosphate (R02739, EC 5.3.1.9). Catalysed by glucose-6-phosphate isomerase: pgi (CJS3_1613).
alpha-D-Glucose 6-phosphate <=> beta-D-Fructose 6-phosphate (R02740, EC 5.3.1.9). Catalysed by glucose-6-phosphate isomerase: pgi.
alpha-D-Glucose 6-phosphate <=> D-Fructose 6-phosphate (R13199, EC 5.3.1.9). Catalysed by glucose-6-phosphate isomerase: pgi.
D-Glucose 1-phosphate <=> D-Glucose 6-phosphate (R08639, EC 5.4.2.2). Catalysed by phosphomannomutase / phosphoglucomutase: algC.
D-Glucose 6-phosphate <=> D-Fructose 6-phosphate (R00771, EC 5.3.1.9). Catalysed by glucose-6-phosphate isomerase: pgi.
1D-myo-Inositol 3-phosphate <=> myo-Inositol. 1D-myo-Inositol 3-phosphate + H2O <=> myo-Inositol + Orthophosphate (R01187, EC 3.1.3.25). Catalysed by myo-inositol-1(or 4)-monophosphatase: CJS3_0127.
L-Homoserine <=> O-Succinyl-L-homoserine. Succinyl-CoA + L-Homoserine <=> CoA + O-Succinyl-L-homoserine (R01777, EC 2.3.1.46). Catalysed by homoserine O-succinyltransferase/O-acetyltransferase: metA (CJS3_1803).
Succinate <=> Succinyl-CoA. ATP + Succinate + CoA <=> ADP + Orthophosphate + Succinyl-CoA (R00405, EC 6.2.1.5). Catalysed by succinyl-CoA synthetase alpha subunit: sucD (CJS3_0524); succinyl-CoA synthetase beta subunit: sucC (CJS3_0523).
Succinate <=> Fumarate. Quinone + Succinate <=> Hydroquinone + Fumarate (R02164, EC 1.3.5.1). Catalysed by succinate dehydrogenase flavoprotein subunit: CJS3_0399; succinate dehydrogenase iron-sulfur subunit: sdhB (CJS3_0427); succinate dehydrogenase cytochrome b subunit: CJS3_0428; succinate dehydrogenase iron-sulfur subunit: CJS3_0400; succinate dehydrogenase subunit C: frdC (CJS3_0398).
L-Threonine <=> 2-Oxobutanoate. L-Threonine <=> 2-Oxobutanoate + Ammonia (R00996, EC 4.3.1.19). Catalysed by threonine dehydratase: ilvA.
Fe-coproporphyrin III <=> Coproporphyrin III. Fe-coproporphyrin III + 2 H+ <=> Coproporphyrin III + Fe2+ (R11329, EC 4.99.1.9). Catalysed by protoporphyrin/coproporphyrin ferrochelatase: CJS3_0496.
Aminofructose 6-phosphate <=> Iminoerythrose 4-phosphate. Aminofructose 6-phosphate + D-Ribose 5-phosphate <=> Iminoerythrose 4-phosphate + Sedoheptulose 7-phosphate (R06590, EC 2.2.1.1). Catalysed by transketolase: tkt.
AMP <=> ADP. ATP + AMP <=> 2 ADP (R00127, EC 2.7.4.3). Catalysed by adenylate kinase: adk (CJS3_0629).
IMP <=> 1-(5'-Phosphoribosyl)-5-formamido-4-imidazolecarboxamide. IMP + H2O <=> 1-(5'-Phosphoribosyl)-5-formamido-4-imidazolecarboxamide (R01127, EC 3.5.4.10). Catalysed by phosphoribosylaminoimidazolecarboxamide formyltransferase / IMP cyclohydrolase: CJS3_0997.
IMP <=> Xanthosine 5'-phosphate. IMP + NAD+ + H2O <=> Xanthosine 5'-phosphate + NADH + H+ (R01130, EC 1.1.1.205). Catalysed by IMP dehydrogenase: guaB (CJS3_1106).
Xanthosine 5'-phosphate <=> Xanthine. Xanthosine 5'-phosphate + Diphosphate <=> Xanthine + 5-Phospho-alpha-D-ribose 1-diphosphate (R02142, EC 2.4.2.22). Catalysed by xanthine phosphoribosyltransferase: CJS3_1468.
Xanthosine 5'-phosphate <=> Xanthosine. Xanthosine 5'-phosphate + H2O <=> Xanthosine + Orthophosphate (R02719, EC 3.1.3.5). Catalysed by 5'/3'-nucleotidase: surE (CJS3_0280).
L-Asparagine <=> L-Aspartate. L-Asparagine + H2O <=> L-Aspartate + Ammonia (R00485, EC 3.5.1.1). Catalysed by L-asparaginase: ansA (CJS3_0029).
Sulfate <=> Adenylyl sulfate. ATP + Sulfate <=> Diphosphate + Adenylyl sulfate (R00529, EC 2.7.7.4). Catalysed by sulfate adenylyltransferase: CJS3_1690.
(S)-Lactate <=> Pyruvate. (S)-Lactate + NAD+ <=> Pyruvate + NADH + H+ (R00703, EC 1.1.1.27). Catalysed by L-lactate dehydrogenase: ldh (CJS3_1209).
Ethanol <=> Acetaldehyde. Ethanol + NADP+ <=> Acetaldehyde + NADPH + H+ (R00746, EC 1.1.1.2). Catalysed by alcohol dehydrogenase (NADP+): CJS3_1627.
5-Phosphoribosylamine <=> 5-Phospho-alpha-D-ribose 1-diphosphate. 5-Phosphoribosylamine + Diphosphate + L-Glutamate <=> L-Glutamine + 5-Phospho-alpha-D-ribose 1-diphosphate + H2O (R01072, EC 2.4.2.14). Catalysed by amidophosphoribosyltransferase: purF (CJS3_0192).
L-Leucine <=> 4-Methyl-2-oxopentanoate. L-Leucine + 2-Oxoglutarate <=> 4-Methyl-2-oxopentanoate + L-Glutamate (R01090, EC 2.6.1.42). Catalysed by branched-chain amino acid aminotransferase: ilvE.
Apo-[acyl-carrier protein] <=> Acyl-carrier protein. CoA + Apo-[acyl-carrier protein] <=> Adenosine 3',5'-bisphosphate + Acyl-carrier protein (R01625, EC 2.7.8.7). Catalysed by holo-[acyl-carrier protein] synthase: acpS (CJS3_1504).
N-Acetylornithine <=> N-Acetyl-L-glutamate 5-semialdehyde. N-Acetylornithine + 2-Oxoglutarate <=> N-Acetyl-L-glutamate 5-semialdehyde + L-Glutamate (R02283, EC 2.6.1.11). Catalysed by acetylornithine/N-succinyldiaminopimelate aminotransferase: argD (CJS3_0216).
5-Phosphoribosylamine <=> 5'-Phosphoribosylglycinamide. ATP + 5-Phosphoribosylamine + Glycine <=> ADP + Orthophosphate + 5'-Phosphoribosylglycinamide (R04144, EC 6.3.4.13). Catalysed by phosphoribosylamine---glycine ligase: purD (CJS3_1296).
5'-Phosphoribosylglycinamide <=> 5'-Phosphoribosyl-N-formylglycinamide. 10-Formyltetrahydrofolate + 5'-Phosphoribosylglycinamide <=> Tetrahydrofolate + 5'-Phosphoribosyl-N-formylglycinamide (R04325, EC 2.1.2.2). Catalysed by phosphoribosylglycinamide formyltransferase 1: purN (CJS3_0183), CJS3_1420.
5'-Phosphoribosyl-N-formylglycinamide <=> 2-(Formamido)-N1-(5'-phosphoribosyl)acetamidine. ATP + 5'-Phosphoribosyl-N-formylglycinamide + L-Glutamine + H2O <=> ADP + Orthophosphate + 2-(Formamido)-N1-(5'-phosphoribosyl)acetamidine + L-Glutamate (R04463, EC 6.3.5.3). Catalysed by phosphoribosylformylglycinamidine synthase subunit PurS: purS (CJS3_0506); phosphoribosylformylglycinamidine synthase subunit PurQ / glutaminase: purQ; phosphoribosylformylglycinamidine synthase subunit PurL: purL (CJS3_0999).
2-(Formamido)-N1-(5'-phosphoribosyl)acetamidine <=> Aminoimidazole ribotide. ATP + 2-(Formamido)-N1-(5'-phosphoribosyl)acetamidine <=> ADP + Orthophosphate + Aminoimidazole ribotide (R04208, EC 6.3.3.1). Catalysed by phosphoribosylformylglycinamidine cyclo-ligase: purM (CJS3_1607).
5-Carboxyamino-1-(5-phospho-D-ribosyl)imidazole <=> 1-(5-Phospho-D-ribosyl)-5-amino-4-imidazolecarboxylate (R07405, EC 5.4.99.18). Catalysed by 5-(carboxyamino)imidazole ribonucleotide mutase: purE (CJS3_0753).
1-(5-Phospho-D-ribosyl)-5-amino-4-imidazolecarboxylate <=> 1-(5'-Phosphoribosyl)-5-amino-4-(N-succinocarboxamide)-imidazole. ATP + 1-(5-Phospho-D-ribosyl)-5-amino-4-imidazolecarboxylate + L-Aspartate <=> ADP + Orthophosphate + 1-(5'-Phosphoribosyl)-5-amino-4-(N-succinocarboxamide)-imidazole (R04591, EC 6.3.2.6). Catalysed by phosphoribosylaminoimidazole-succinocarboxamide synthase: purC (CJS3_0505).
1-(5'-Phosphoribosyl)-5-amino-4-(N-succinocarboxamide)-imidazole <=> 1-(5'-Phosphoribosyl)-5-amino-4-imidazolecarboxamide. 1-(5'-Phosphoribosyl)-5-amino-4-(N-succinocarboxamide)-imidazole <=> Fumarate + 1-(5'-Phosphoribosyl)-5-amino-4-imidazolecarboxamide (R04559, EC 4.3.2.2). Catalysed by adenylosuccinate lyase: purB-1 (CJS3_0023).
1-(5'-Phosphoribosyl)-5-amino-4-imidazolecarboxamide <=> 1-(5'-Phosphoribosyl)-5-formamido-4-imidazolecarboxamide. 10-Formyltetrahydrofolate + 1-(5'-Phosphoribosyl)-5-amino-4-imidazolecarboxamide <=> Tetrahydrofolate + 1-(5'-Phosphoribosyl)-5-formamido-4-imidazolecarboxamide (R04560, EC 2.1.2.3). Catalysed by phosphoribosylaminoimidazolecarboxamide formyltransferase / IMP cyclohydrolase: CJS3_0997.
2-Octaprenyl-6-methoxy-1,4-benzoquinone <=> 2-Octaprenyl-3-methyl-6-methoxy-1,4-benzoquinone. 2-Octaprenyl-6-methoxy-1,4-benzoquinone + S-Adenosyl-L-methionine <=> 2-Octaprenyl-3-methyl-6-methoxy-1,4-benzoquinone + S-Adenosyl-L-homocysteine (R04990). Catalysed by demethylmenaquinone methyltransferase / 2-methoxy-6-polyprenyl-1,4-benzoquinol methylase: CJS3_0310.
UDP-glucose <=> D-Glucose 1-phosphate. UTP + D-Glucose 1-phosphate <=> Diphosphate + UDP-glucose (R00289, EC 2.7.7.9). Catalysed by UTP--glucose-1-phosphate uridylyltransferase: galU (CJS3_1614).

Other genes on the map:
plsX (CJS3_0315): Phosphate:acyl-ACP acyltransferase PlsX [K03621; EC 2.3.1.274]
CJS3_0989: N-carbamoylputrescine amidase [K12251; EC 3.5.1.53]

Modules complete in this genome:
Valine/isoleucine biosynthesis, pyruvate => valine / 2-oxobutanoate => isoleucine (M00019)
Cysteine biosynthesis, serine => cysteine (M00021)
Shikimate pathway, phosphoenolpyruvate + erythrose-4P => chorismate (M00022)
Tryptophan biosynthesis, chorismate => tryptophan (M00023)
Histidine biosynthesis, PRPP => histidine (M00026)
Threonine biosynthesis, aspartate => homoserine => threonine (M00018)
Heme biosynthesis, plants and bacteria, glutamate => heme (M00121)
Leucine biosynthesis, 2-oxoisovalerate => 2-oxoisocaproate (M00432)
